Secondary bile acid biosynthesis - Enterococcus faecalis V583
KEGG pathway efa00121
Organism: Enterococcus faecalis V583 (Prokaryotes > Bacteria > Bacilli > Enterococcus)
Derived from the reference map by orthology, which does not show that the pathway is active here.
Class: Metabolism > Lipid metabolism

[Genes]
  EF0521: choloylglycine hydrolase family protein [K01442; EC 3.5.1.24]
